AGORA2 Escherichia coli DEC3F: Pentose and glucuronate interconversions
Organism: Escherichia coli DEC3F
27 reactions and 47 genes.

1. arabinose-5-phosphate isomerase, EC 5.3.1.13
   D-ribulose 5-phosphate(2-) <-> D-Arabinose 5-phosphate  (cytosol)
   Genes: BC72_RS04990 or BC72_RS06750

2. L-Arabitol:NAD+ 1-oxidoreductase
   L-arabinitol + NAD+ <-> L-arabinose + H+ + NADH  (cytosol)
   Genes: WP_001186359.1

3. L-arabinitol:NADP oxidoreductase, EC 1.1.1.21
   L-arabinitol + NADP+ <-> L-arabinose + H+ + NADPH  (cytosol)
   Genes: WP_001186359.1

4. L-arabinose isomerase, EC 5.3.1.4
   L-arabinose <-> L-Ribulose  (cytosol)
   Genes: (BC72_RS22595 or WP_000151715.1) or (BC72_RS10435 or BC72_RS10500 or WP_001170636.1 or BC72_RS13335)

5. altronate hydrolase, EC 4.2.1.7
   D-Altronate -> 2-Dehydro-3-deoxy-D-gluconate + H2O  (cytosol)
   Genes: WP_001199352.1 or BC72_RS05510

6. 2-dehydro-3-deoxygluconokinase, EC 2.7.1.178, 2.7.1.45
   2-Dehydro-3-deoxy-D-gluconate + ATP -> 2-Dehydro-3-deoxy-D-gluconate 6-phosphate + ADP + H+  (cytosol)
   Genes: BC72_RS03555

7. 2-deoxy-D-gluconate 3-dehydrogenase
   2-Dehydro-3-deoxy-D-gluconate + NAD+ <-> 2,5-Diketo-3-deoxy-D-gluconate + H+ + NADH  (cytosol)
   Genes: WP_000603526.1 or BC72_RS06755

8. 2-deoxy-D-gluconate 3-dehydrogenase
   2-Deoxy-D-gluconate + NAD+ <-> 3-Dehydro-2-deoxy-D-gluconate + H+ + NADH  (cytosol)
   Genes: BC72_RS06755 or WP_000603526.1

9. D ribose aldose ketose isomerase
   D-ribose <-> D-ribulose  (cytosol)
   Genes: BC72_RS13710

10. L-Galactono-1,4-lactone:oxygen 3-oxidoreductase
   L-Galactono-1,4-lactone + O2 <-> L-ascorbate + Hydrogen peroxide + H+  (cytosol)
   Genes: WP_000853959.1

11. D-Galactono-1,4-lactone hydroxyacylhydrolase
   gamma-D-Galactonolactone + H2O <-> D-Galactonate + H+  (cytosol)
   Genes: WP_000635545.1

12. ATP:D-galacturonate 1-phosphotransferase
   ATP + D-Galacturonate <-> ADP + D-Galacturonate 1-phosphate  (cytosol)
   Genes: WP_001295424.1

13. glucuronate isomerase (D-glucuronate), EC 5.3.1.12
   D-glucuronate <-> D-Fructuronate  (cytosol)
   Genes: BC72_RS05505 or WP_000187442.1

14. Mannonate oxidoreductase, EC 1.1.1.57
   D-Mannonate + NAD+ <-> D-Fructuronate + H+ + NADH  (cytosol)
   Genes: (BC72_RS15070 or BC72_RS23295 or WP_001091936.1) or WP_000208194.1

15. glucuronate isomerase (D-galacturonate), EC 5.3.1.12
   D-Galacturonate <-> D-Tagaturonate  (cytosol)
   Genes: BC72_RS05505 or WP_000187442.1

16. tagaturonate reductase, EC 1.1.1.58
   D-Altronate + NAD+ <-> H+ + NADH + D-Tagaturonate  (cytosol)
   Genes: WP_000854633.1 or BC72_RS14955

17. 3-keto-L-gulonate 6-phosphate decarboxylase, EC 4.1.1.85
   3-keto-L-gulonate-6-phosphate + H+ -> CO2 + L-Xylulose 5-phosphate  (cytosol)
   Genes: BC72_RS00040

18. L-ribulose-5-phosphate 3-epimerase, EC 5.1.3.22, 5.-.-.-
   L-Ribulose 5-phosphate <-> L-Xylulose 5-phosphate  (cytosol)
   Genes: 868148.3.4468_38.peg or 868148.3.5295_37.peg

19. lacaldehyde reductase (R-propane-1,2-diol forming), EC 1.1.1.77
   H+ + (R)-lactaldehyde + NADH <-> (R)-propane-1,2-diol + NAD+  (cytosol)
   Genes: WP_000013588.1 or BC72_RS06965

20. Lacaldehyde reductase (R-propane-1,2-diol forming), NADPH, EC 1.1.1.21
   H+ + (R)-lactaldehyde + NADPH <-> (R)-propane-1,2-diol + NADP+  (cytosol)
   Genes: WP_001186359.1

21. D-mannonate hydrolyase, EC 4.2.1.8
   D-Mannonate -> 2-Dehydro-3-deoxy-D-gluconate + H2O  (cytosol)
   Genes: WP_000438582.1 or BC72_RS23300

22. ATP:D-ribulose-5-phosphate 1-phosphotransferase, EC 2.7.1.19
   ATP + D-ribulose 5-phosphate(2-) <-> ADP + H+ + D-Ribulose 1,5-bisphosphate  (cytosol)
   Genes: WP_001274677.1 or BC72_RS22950

23. L-ribulose-phosphate 4-epimerase, EC 5.1.3.4
   L-Ribulose 5-phosphate <-> D-xylulose 5-phosphate(2-)  (cytosol)
   Genes: WP_000888654.1 or BC72_RS22600

24. Rhamnulokinase, EC 2.7.1.5
   ATP + L-xylulose <-> ADP + H+ + L-Xylulose 1-phosphate  (cytosol)
   Genes: WP_000144081.1 or BC72_RS01510

25. UDP-glucose 4,6-hydro-lyase (UDP-4-dehydro-6-deoxy-D-glucose-forming)
   UDPglucose <-> H2O + UDP-4-dehydro-6-deoxy-D-glucose  (cytosol)
   Genes: WP_000438582.1 or BC72_RS23300

26. UDPglucoseNAD+ oxidoreductase, EC 1.1.1.22
   H2O + 2 NAD+ + UDPglucose <-> 3 H+ + 2 NADH + UDP-D-glucuronate  (cytosol)
   Genes: WP_000704871.1 or BC72_RS10520

27. xylose isomerase, EC 5.3.1.5
   aldehydo-D-xylose <-> D-xylulose  (cytosol)
   Genes: (BC72_RS03320 or WP_000364232.1 or WP_000847825.1 or WP_001149589.1) or (BC72_RS15515 or WP_000789986.1)

Genes: BC72_RS04990, BC72_RS06750, WP_001186359.1, WP_001199352.1, BC72_RS05510, BC72_RS22595, WP_000151715.1, BC72_RS10435, BC72_RS10500, WP_001170636.1, BC72_RS13335, BC72_RS03555, WP_000603526.1, BC72_RS06755, BC72_RS13710, WP_000853959.1, WP_000635545.1, WP_001295424.1, BC72_RS05505, WP_000187442.1, BC72_RS00040, WP_000013588.1, BC72_RS06965, BC72_RS15070, BC72_RS23295, WP_001091936.1, WP_000208194.1, WP_000438582.1, BC72_RS23300, WP_001274677.1, BC72_RS22950, 868148.3.4468_38.peg, 868148.3.5295_37.peg, WP_000888654.1, BC72_RS22600, WP_000144081.1, BC72_RS01510, WP_000854633.1, BC72_RS14955, WP_000704871.1, BC72_RS10520, BC72_RS03320, WP_000364232.1, WP_000847825.1, WP_001149589.1, BC72_RS15515, WP_000789986.1